clustergrams (jdtibochab/sensitivityAnalysis): Transport, Extracellular
Organism: Saccharomyces cerevisiae S288C
154 reactions and 100 genes.

1. 2 methylbutyl transport  extracellular (2MBACt)
   2 methylbutyl acetate [cytosol] → 2 methylbutyl acetate [extracellular space]

2. 2 Methylbutanal transport  extracellular (2MBALDt)
   2 methylbutyraldehyde [cytosol] ⇌ 2 methylbutyraldehyde [extracellular space]

3. 2 methyl 1 butanol transport  extracellular (2MBTOHt)
   2 methyl 1 butanol [cytosol] ⇌ 2 methyl 1 butanol [extracellular space]

4. 2 methylpropanal transport  extracellular (2MPPALt)
   2 methylpropanal [cytosol] ⇌ 2 methylpropanal [extracellular space]

5. 2 phenylethanol reversible transport (2PHETOHt)
   2 phenylethanol [extracellular space] ⇌ 2 phenylethanol [cytosol]

6. 2 Isopropylmalate transport  diffusion (3C3HMPt)
   3-Carboxy-3-hydroxy-4-methylpentanoate [cytosol] ⇌ 3-Carboxy-3-hydroxy-4-methylpentanoate [extracellular space]

7. 3 methylbutanal transport  extracellular (3MBALDt)
   3 Methylbutanal [cytosol] ⇌ 3 Methylbutanal [extracellular space]

8. 3mop reversible trasport (3MOPt)
   (S)-3-Methyl-2-oxopentanoate [extracellular space] ⇌ (S)-3-Methyl-2-oxopentanoate [cytosol]

9. 4 Aminobenzoate mitochondrial transport via diffusion (4ABZt)
   4-Aminobenzoate [cytosol] ⇌ 4-Aminobenzoate [extracellular space]

10. 5 Aminolevulinate transport in via proton symport (5AOPt2)
   5-Amino-4-oxopentanoate [extracellular space] + H+ [extracellular space] → 5-Amino-4-oxopentanoate [cytosol] + H+ [cytosol]
   Genes: UGA4

11. 8 Amino 7 oxononanoate reversible transport via proton symport (8AONNt2)
   8-Amino-7-oxononanoate [extracellular space] + H+ [extracellular space] ⇌ 8-Amino-7-oxononanoate [cytosol] + H+ [cytosol]
   Genes: BIO5

12. L arabinitol transport via passive diffusion (ABTt)
   L Arabinitol [extracellular space] ⇌ L Arabinitol [cytosol]

13. 4 aminobutyrate reversible transport in via proton symport (ABUTt2r)
   4-Aminobutanoate [extracellular space] + H+ [extracellular space] ⇌ 4-Aminobutanoate [cytosol] + H+ [cytosol]
   Genes: PUT4 or UGA4

14. Acetaldehyde reversible transport (ACALDt)
   Acetaldehyde [extracellular space] ⇌ Acetaldehyde [cytosol]

15. Acetic ester transport  extracellular (ACESt)
   Acetic ester [cytosol] → Acetic ester [extracellular space]

16. Acetate reversible transport via proton symport (ACt2r)
   Acetate [extracellular space] + H+ [extracellular space] ⇌ Acetate [cytosol] + H+ [cytosol]
   Genes: BPH1

17. Acetate transporter (ACtr)
   Acetate [extracellular space] ⇌ Acetate [cytosol]
   Genes: ADY2

18. Adenine transport in via proton symport (ADEt2)
   Adenine [extracellular space] + H+ [extracellular space] → Adenine [cytosol] + H+ [cytosol]
   Genes: FCY2 or FCY21 or FCY22 or TPN1

19. Adenosine transport in via proton symport (ADNt2)
   Adenosine [extracellular space] + H+ [extracellular space] → Adenosine [cytosol] + H+ [cytosol]
   Genes: FUN26

20. L alanine reversible transport via proton symport (ALAt2r)
   L-Alanine [extracellular space] + H+ [extracellular space] ⇌ L-Alanine [cytosol] + H+ [cytosol]
   Genes: GAP1 or DIP5 or AGP1 or TAT2 or PUT4

21. Allantoin irreversible uniport (ALLTNti)
   Allantoin [extracellular space] → Allantoin [cytosol]
   Genes: DAL4

22. Allantoate irreversible uniport (ALLTTti)
   Allantoate [extracellular space] → Allantoate [cytosol]
   Genes: DAL5

23. S adenosyl L methionine transport in via proton symport (AMETt2)
   S-Adenosyl-L-methionine [extracellular space] + H+ [extracellular space] → S-Adenosyl-L-methionine [cytosol] + H+ [cytosol]
   Genes: SAM3

24. D arabinose reversible transport (ARAB_Dt)
   D Arabinose [extracellular space] ⇌ D Arabinose [cytosol]

25. L arabinoase extracellular transport (ARAB_Lt)
   L-Arabinose [extracellular space] ⇌ L-Arabinose [cytosol]

26. L arganine reversible transport via proton symport (ARGt2r)
   L-Arginine [extracellular space] + H+ [extracellular space] ⇌ L-Arginine [cytosol] + H+ [cytosol]
   Genes: GAP1 or CAN1 or ALP1

27. L asparagine reversible transport via proton symport (ASNt2r)
   L-Asparagine [extracellular space] + H+ [extracellular space] ⇌ L-Asparagine [cytosol] + H+ [cytosol]
   Genes: GAP1 or AGP1 or GNP1 or DIP5

28. L aspartate reversible transport via proton symport (ASPt2r)
   L-Aspartate [extracellular space] + H+ [extracellular space] ⇌ L-Aspartate [cytosol] + H+ [cytosol]
   Genes: AGP3 or GAP1 or DIP5

29. ATPase  cytosolic (ATPS), EC 3.6.1.15, 3.6.1.3, 3.6.1.5
   ATP [cytosol] + H2O [cytosol] → ADP [cytosol] + Phosphate [cytosol] + H+ [extracellular space]
   Genes: (PMP1 and PMP2 and PMA1) or (PMP1 and PMP2 and PMA2)

30. R R  butanediol transport (BTDt_RR)
   R R 2 3 Butanediol [cytosol] ⇌ R R 2 3 Butanediol [extracellular space]

31. Biotin uptake (BTNt2i)
   Biotin [extracellular space] + H+ [extracellular space] → Biotin [cytosol] + H+ [cytosol]
   Genes: VHT1

32. Choline transport via proton symport (CHLt2)
   Choline [extracellular space] + H+ [extracellular space] → Choline [cytosol] + H+ [cytosol]
   Genes: HNM1

33. Citrate reversible transport via symport (CITt2r)
   Citrate [extracellular space] + H+ [extracellular space] ⇌ Citrate [cytosol] + H+ [cytosol]

34. CO2 transporter via diffusion (CO2t)
   CO2 [extracellular space] ⇌ CO2 [cytosol]

35. L carnitine reversible transport (CRNt)
   L-Carnitine [extracellular space] ⇌ L-Carnitine [cytosol]
   Genes: AGP2

36. Cytosine transport in via proton symport (CSNt2)
   Cytosine [extracellular space] + H+ [extracellular space] → Cytosine [cytosol] + H+ [cytosol]
   Genes: FCY2 or FCY21 or FCY22 or TPN1

37. L cysteine reversible transport via proton symport (CYSt2r)
   L-Cysteine [extracellular space] + H+ [extracellular space] ⇌ L-Cysteine [cytosol] + H+ [cytosol]
   Genes: GAP1 or GNP1 or BAP2 or BAP3 or TAT1 or TAT2

38. Cytidine transport in via proton symport (CYTDt2)
   Cytidine [extracellular space] + H+ [extracellular space] → Cytidine [cytosol] + H+ [cytosol]
   Genes: FUN26

39. Deoxyadenosine transport in via proton symport (DADNt2)
   Deoxyadenosine [extracellular space] + H+ [extracellular space] → Deoxyadenosine [cytosol] + H+ [cytosol]

40. 7 8 Diaminononanoate reversible transport via proton symport (DANNt2)
   7,8-Diaminononanoate [extracellular space] + H+ [extracellular space] ⇌ 7,8-Diaminononanoate [cytosol] + H+ [cytosol]

41. Deoxycytidine transport in via proton symport (DCYTt2)
   Deoxycytidine [extracellular space] + H+ [extracellular space] → Deoxycytidine [cytosol] + H+ [cytosol]

42. Deoxyguanosine transport in via proton symport (DGSNt2)
   Deoxyguanosine [extracellular space] + H+ [extracellular space] → Deoxyguanosine [cytosol] + H+ [cytosol]

43. Deoxyinosine transport in via proton symport (DINSt2)
   Deoxyinosine [extracellular space] + H+ [extracellular space] → Deoxyinosine [cytosol] + H+ [cytosol]

44. DTTP reversible uniport (DTTPt)
   DTTP [extracellular space] ⇌ DTTP [cytosol]

45. Deoxyuridine transport in via proton symport (DURIt2)
   Deoxyuridine [extracellular space] + H+ [extracellular space] → Deoxyuridine [cytosol] + H+ [cytosol]

46. D lactate transport via proton symport (D_LACt2)
   H+ [extracellular space] + D-Lactate [extracellular space] ⇌ H+ [cytosol] + D-Lactate [cytosol]
   Genes: JEN1

47. Episterol reversible transport (EPISTt)
   Episterol [extracellular space] ⇌ Episterol [cytosol]
   Genes: AUS1 or PDR11

48. Ergosterol reversible transport (ERGSTt)
   Ergosterol [extracellular space] ⇌ Ergosterol [cytosol]
   Genes: PDR11 or AUS1

49. Ethanolamine transport via diffusion  extracellular (ETHAt)
   Ethanolamine [extracellular space] ⇌ Ethanolamine [cytosol]

50. Ethanol reversible transport (ETOHt)
   Ethanol [extracellular space] ⇌ Ethanol [cytosol]

51. Iron  II  transport (FE2t)
   Fe2+ [extracellular space] → Fe2+ [cytosol]
   Genes: FET4

52. Fecosterol reversible transport (FECOSTt)
   Fecosterol [extracellular space] ⇌ Fecosterol [cytosol]
   Genes: AUS1 or PDR11

53. Formate transport via diffusion (FORt)
   Formate [extracellular space] ⇌ Formate [cytosol]

54. D fructose transport in via proton symport (FRUt2)
   D-Fructose [extracellular space] + H+ [extracellular space] → D-Fructose [cytosol] + H+ [cytosol]
   Genes: HXT1 or HXT10 or HXT11 or HXT13 or HXT15 or HXT16 or HXT17 or HXT2 or HXT3 or HXT4 or HXT5 or HXT6 or HXT7 or HXT8 or HXT9

55. Fumarate reversible transport via symport (FUMt2r)
   Fumarate [extracellular space] + H+ [extracellular space] ⇌ Fumarate [cytosol] + H+ [cytosol]

56. Glycero 3 phosphocholine transport  extracellular to cytosol (G3PCt)
   Sn-Glycero-3-phosphocholine [extracellular space] ⇌ Sn-Glycero-3-phosphocholine [cytosol]
   Genes: GIT1

57. Glycero 3 phospho 1 inositol transport  extracellular to cytosol (G3PIt)
   Sn-Glycero-3-phospho-1-inositol [extracellular space] ⇌ Sn-Glycero-3-phospho-1-inositol [cytosol]
   Genes: GIT1

58. D galactose transport in via proton symport (GALt2)
   D-Galactose [extracellular space] + H+ [extracellular space] → D-Galactose [cytosol] + H+ [cytosol]
   Genes: GAL2 or HXT10 or HXT11 or HXT14 or HXT9 or STL1

59. D glucosamine 6 phosphate reversible uniport (GAM6Pt)
   D-Glucosamine 6-phosphate [extracellular space] ⇌ D-Glucosamine 6-phosphate [cytosol]

60. Glycoaldehydye reversible transport (GCALDt)
   Glycolaldehyde [extracellular space] ⇌ Glycolaldehyde [cytosol]

61. Glucose transport  uniport (GLCt1)
   D-Glucose [extracellular space] → D-Glucose [cytosol]
   Genes: HXT4 or GAL2 or HXT11 or STL1 or HXT1 or HXT13 or HXT15 or HXT16 or HXT10 or HXT17 or HXT2 or HXT3 or HXT5 or HXT6 or HXT7 or HXT8 or HXT9

62. L glutamine reversible transport via proton symport (GLNt2r)
   L-Glutamine [extracellular space] + H+ [extracellular space] ⇌ L-Glutamine [cytosol] + H+ [cytosol]
   Genes: GAP1 or AGP1 or GNP1 or DIP5

63. L glutamate transport via proton symport  reversible (GLUt2r)
   L-Glutamate [extracellular space] + H+ [extracellular space] ⇌ L-Glutamate [cytosol] + H+ [cytosol]
   Genes: AGP3 or STL1 or GAP1 or AGP1 or DIP5

64. Glyoxylate transport (GLXt)
   Glyoxylate [cytosol] ⇌ Glyoxylate [extracellular space]

65. Glycine reversible transport via proton symport (GLYt2r)
   Glycine [extracellular space] + H+ [extracellular space] ⇌ Glycine [cytosol] + H+ [cytosol]
   Genes: GAP1 or TAT2 or DIP5 or PUT4

66. Guanosine transport in via proton symport (GSNt2)
   Guanosine [extracellular space] + H+ [extracellular space] → Guanosine [cytosol] + H+ [cytosol]

67. Oxidized glutathione irreversible uniport (GTHOXti)
   Oxidized glutathione [extracellular space] → Oxidized glutathione [cytosol]

68. Glutathione transport (GTHRDt2)
   Reduced glutathione [extracellular space] → Reduced glutathione [cytosol]
   Genes: OPT1

69. Guanine reversible transport via proton symport (GUAt2r)
   Guanine [extracellular space] + H+ [extracellular space] ⇌ Guanine [cytosol] + H+ [cytosol]
   Genes: FCY2 or FCY21 or FCY22 or TPN1

70. H2O transport via diffusion (H2Ot)
   H2O [extracellular space] ⇌ H2O [cytosol]
   Genes: AQY1 or AQY2

71. Hexadecanoate  n C160  transport in via uniport (HDCAt)
   Hexadecanoate (n-C16:0) [extracellular space] → Hexadecanoate (n-C16:0) [cytosol]

72. Hexadecenoate  n C161  transport in via uniport (HDCEAt)
   Hexadecenoate (n-C16:1) [extracellular space] → Hexadecenoate (n-C16:1) [cytosol]

73. L histidine reversible transport via proton symport (HISt2r)
   H+ [extracellular space] + L-Histidine [extracellular space] ⇌ H+ [cytosol] + L-Histidine [cytosol]
   Genes: HIP1 or GAP1 or AGP1 or TAT1

74. Hypoxanthine reversible transport via proton symport (HXANt2r)
   H+ [extracellular space] + Hypoxanthine [extracellular space] ⇌ H+ [cytosol] + Hypoxanthine [cytosol]

75. Isoamyl acetate transport  extracellular (IAMACt)
   Isoamyl acetate [cytosol] → Isoamyl acetate [extracellular space]

76. Isoamyl alcohol transport  extracellular (IAMOHt)
   Isoamyl alcohol [cytosol] ⇌ Isoamyl alcohol [extracellular space]

77. Isobutyl acetate transport  extracellular (IBUTACt)
   Isobutyl acetate [cytosol] → Isobutyl acetate [extracellular space]

78. Isobutyl alcohol transport  extracellular (IBUTOHt)
   Isobutyl alcohol [cytosol] ⇌ Isobutyl alcohol [extracellular space]

79. Indoleacetaldehyde transport  extracellular (ID3ACALDt)
   Indole 3 acetaldehyde [cytosol] ⇌ Indole 3 acetaldehyde [extracellular space]

80. L isoleucine reversible transport via proton symport (ILEt2r)
   H+ [extracellular space] + L-Isoleucine [extracellular space] ⇌ H+ [cytosol] + L-Isoleucine [cytosol]
   Genes: TAT1 or GAP1 or AGP1 or BAP2 or BAP3

81. Tryptophol transport  extracellular (IND3ETHt)
   Indole 3 ethanol [cytosol] ⇌ Indole 3 ethanol [extracellular space]

82. Inositol transport in via proton symport (INSTt2)
   H+ [extracellular space] + Myo-Inositol [extracellular space] → H+ [cytosol] + Myo-Inositol [cytosol]
   Genes: ITR1 or ITR2

83. Inosine transport in via proton symport (INSt2)
   H+ [extracellular space] + Inosine [extracellular space] → H+ [cytosol] + Inosine [cytosol]

84. Potassium reversible transport  via proton symport (Kt2r)
   H+ [extracellular space] + Potassium [extracellular space] ⇌ H+ [cytosol] + Potassium [cytosol]

85. Lanosterol reversible transport (LANOSTt)
   Lanosterol [extracellular space] ⇌ Lanosterol [cytosol]
   Genes: AUS1 or PDR11

86. L leucine reversible transport via proton symport (LEUt2r)
   H+ [extracellular space] + L-Leucine [extracellular space] ⇌ H+ [cytosol] + L-Leucine [cytosol]
   Genes: TAT1 or GAP1 or AGP1 or BAP2 or BAP3 or GNP1

87. L lysine reversible transport via proton symport (LYSt2r)
   H+ [extracellular space] + L-Lysine [extracellular space] ⇌ H+ [cytosol] + L-Lysine [cytosol]
   Genes: LYP1 or GAP1

88. L lactate reversible transport via proton symport (L_LACt2r)
   H+ [extracellular space] + L-Lactate [extracellular space] ⇌ H+ [cytosol] + L-Lactate [cytosol]
   Genes: JEN1

89. Maltose transport in via proton symport (MALTt2)
   H+ [extracellular space] + Maltose [extracellular space] → H+ [cytosol] + Maltose [cytosol]
   Genes: MAL11 or MAL31 or MPH2 or MPH3

90. L malate reversible transport via proton symport (MALt2r)
   H+ [extracellular space] + L-Malate [extracellular space] ⇌ H+ [cytosol] + L-Malate [cytosol]

91. Alpha ketoglutaratemalate transporter (AKGMAL)
   2-Oxoglutarate [cytosol] + L-Malate [extracellular space] ⇌ L-Malate [cytosol] + 2-Oxoglutarate [extracellular space]

92. 2 oxoglutarate reversible transport via symport (AKGt2r)
   2-Oxoglutarate [extracellular space] + H+ [extracellular space] ⇌ 2-Oxoglutarate [cytosol] + H+ [cytosol]

93. D mannose transport in via proton symport (MANt2)
   H+ [extracellular space] + D-Mannose [extracellular space] → H+ [cytosol] + D-Mannose [cytosol]
   Genes: HXT1 or HXT10 or HXT11 or HXT13 or HXT15 or HXT16 or HXT17 or HXT2 or HXT3 or HXT4 or HXT5 or HXT6 or HXT7 or HXT8 or HXT9

94. Melibiose transport in via symport (MELIBt2)
   H+ [extracellular space] + Melibiose [extracellular space] → H+ [cytosol] + Melibiose [cytosol]

95. L methionine reversible transport via proton symport (METt2r)
   H+ [extracellular space] + L-Methionine [extracellular space] ⇌ H+ [cytosol] + L-Methionine [cytosol]
   Genes: GAP1 or AGP1 or GNP1 or BAP2 or BAP3 or MUP1 or MUP3

96. S methylmethionine permease (MMETt2)
   H+ [extracellular space] + S-Methyl-L-methionine [extracellular space] → H+ [cytosol] + S-Methyl-L-methionine [cytosol]
   Genes: MMP1

97. Nicotinic acid transport (NACt)
   Nicotinate [extracellular space] ⇌ Nicotinate [cytosol]
   Genes: TNA1

98. NADP transporter (NADPt)
   NADP+ [cytosol] ⇌ NADP+ [extracellular space]

99. Sodium proton antiporter  HNA is 11 (NAt3_1)
   Sodium [cytosol] + H+ [extracellular space] ⇌ H+ [cytosol] + Sodium [extracellular space]
   Genes: NHA1

100. N N bisformyl dityrosine transport  extracellular (NFORTYRt)
   N N bisformyl dityrosine [cytosol] → N N bisformyl dityrosine [extracellular space]
   Genes: DTR1

101. Ammonia reversible transport (NH4t)
   Ammonium [extracellular space] ⇌ Ammonium [cytosol]
   Genes: MEP1 or MEP2 or MEP3

102. Ammonia transport  efflux  cytosol to extracellular (NH4ti)
   Ammonium [cytosol] → Ammonium [extracellular space]
   Genes: ATO3

103. Nmntp (NMNTP)
   H+ [extracellular space] + NMN [extracellular space] → H+ [cytosol] + NMN [cytosol]

104. O2 transport  diffusion (O2t)
   O2 [extracellular space] ⇌ O2 [cytosol]

105. Oxaloacetate transport (OAAt), EC 5.3.2.2
   Oxaloacetate [cytosol] ⇌ Oxaloacetate [extracellular space]

106. Octadecanoate  n C180  transport in via uniport (OCDCAt)
   Octadecanoate (n-C18:0) [extracellular space] → Octadecanoate (n-C18:0) [cytosol]

107. Octadecenoate  n C181  transport in via uniport (OCDCEAt)
   Octadecenoate (n-C18:1) [extracellular space] → Octadecenoate (n-C18:1) [cytosol]

108. Octadecynoate  n C182  transport in via uniport (OCDCYAt)
   Octadecadienoate n C182 [extracellular space] → Octadecadienoate n C182 [cytosol]

109. Orntithine reversible transport in via proton symport (ORNt2r)
   H+ [extracellular space] + Ornithine [extracellular space] ⇌ H+ [cytosol] + Ornithine [cytosol]
   Genes: GAP1 or CAN1

110. Phenylacetaldehyde transport  extracellular (PACALDt)
   Phenylacetaldehyde [cytosol] ⇌ Phenylacetaldehyde [extracellular space]

111. PAP reversible uniport (PAPt)
   Adenosine 3',5'-bisphosphate [extracellular space] ⇌ Adenosine 3',5'-bisphosphate [cytosol]

112. Peptide transport in via proton symport (PEPDt3)
   H+ [extracellular space] + Peptide [extracellular space] → H+ [cytosol] + Peptide [cytosol]
   Genes: PTR2

113. Phenethyl acetate transport  extracellular (PHEACt)
   Phenethyl acetate [cytosol] → Phenethyl acetate [extracellular space]

114. L phenylalanine reversible transport via proton symport (PHEt2r)
   H+ [extracellular space] + L-Phenylalanine [extracellular space] ⇌ H+ [cytosol] + L-Phenylalanine [cytosol]
   Genes: GAP1 or AGP1 or TAT2 or BAP2 or BAP3

115. Phosphate reversible transport via symport (PIt2r)
   H+ [extracellular space] + Phosphate [extracellular space] ⇌ H+ [cytosol] + Phosphate [cytosol]
   Genes: PHO84 or PHO87 or PHO89 or PHO90 or PHO91

116. Pantothenate reversible transport via proton symport (PNTOt2)
   H+ [extracellular space] + (R)-Pantothenate [extracellular space] ⇌ H+ [cytosol] + (R)-Pantothenate [cytosol]
   Genes: FEN2

117. L proline reversible transport via proton symport (PROt2r)
   H+ [extracellular space] + L-Proline [extracellular space] ⇌ H+ [cytosol] + L-Proline [cytosol]
   Genes: GAP1 or PUT4

118. Riboflavin transport in via proton symport (RIBFLVt2)
   H+ [extracellular space] + Riboflavin [extracellular space] → H+ [cytosol] + Riboflavin [cytosol]

119. Ribose transport in via proton symporter (RIBt2)
   H+ [extracellular space] + D-Ribose [extracellular space] → H+ [cytosol] + D-Ribose [cytosol]

120. D sorbitol transport via passive diffusion (SBT_Dt)
   D-Sorbitol [extracellular space] ⇌ D-Sorbitol [cytosol]

121. L sorbitol transport via passive diffusion (SBT_Lt)
   L Sorbitol [extracellular space] ⇌ L Sorbitol [cytosol]

122. L serine reversible transport via proton symport (SERt2r)
   H+ [extracellular space] + L-Serine [extracellular space] ⇌ H+ [cytosol] + L-Serine [cytosol]
   Genes: AGP3 or AGP1 or GNP1 or GAP1 or DIP5

123. Sulfite transport  efflux  cytosol to extracellular (SO3ti)
   Sulfite [cytosol] → Sulfite [extracellular space]
   Genes: SSU1

124. Sulfate irreversible uniport (SO4ti)
   Sulfate [extracellular space] → Sulfate [cytosol]
   Genes: SUL1 or SUL2 or VSB1

125. Spermine transport via proton antiport irreversible (SPRMt2i)
   H+ [cytosol] + Spermine [extracellular space] → Spermine [cytosol] + H+ [extracellular space]
   Genes: TPO1 or TPO3 or TPO4 or TPO2

126. L sorbose reversible transport (SRB_Lt)
   L Sorbose [extracellular space] ⇌ L Sorbose [cytosol]

127. Succinate transport via proton symport (SUCCt2r)
   H+ [extracellular space] + Succinate [extracellular space] ⇌ H+ [cytosol] + Succinate [cytosol]

128. Sucrose transport in via proton symport (SUCRt2)
   H+ [extracellular space] + Sucrose [extracellular space] → H+ [cytosol] + Sucrose [cytosol]

129. Taurine transport (TAURt)
   Taurine [cytosol] ⇌ Taurine [extracellular space]

130. Thymidine transport in via proton symport (THMDt2)
   H+ [extracellular space] + Thymidine [extracellular space] → H+ [cytosol] + Thymidine [cytosol]

131. Thiamine transport in via proton symport (THMt2)
   H+ [extracellular space] + Thiamin [extracellular space] → H+ [cytosol] + Thiamin [cytosol]
   Genes: THI7 or NRT1 or THI72

132. L threonine reversible transport via proton symport (THRt2r)
   H+ [extracellular space] + L-Threonine [extracellular space] ⇌ H+ [cytosol] + L-Threonine [cytosol]
   Genes: GAP1 or TAT1 or AGP1 or GNP1

133. Thymine reversible transport via proton antiport (THYMt3r)
   Thymine [cytosol] + H+ [extracellular space] ⇌ H+ [cytosol] + Thymine [extracellular space]

134. Trehalose transport in via proton symporter (TREt2)
   H+ [extracellular space] + Trehalose [extracellular space] → H+ [cytosol] + Trehalose [cytosol]

135. L tryptophan reversible transport via proton symport (TRPt2r)
   H+ [extracellular space] + L-Tryptophan [extracellular space] ⇌ H+ [cytosol] + L-Tryptophan [cytosol]
   Genes: TAT1 or GAP1 or TAT2 or BAP2 or BAP3

136. Fatty acid transport (TTDCAtr)
   Tetradecanoate (n-C14:0) [extracellular space] ⇌ Tetradecanoate (n-C14:0) [cytosol]

137. L tyrosine reversible transport via proton symport (TYRt2r)
   H+ [extracellular space] + L-Tyrosine [extracellular space] ⇌ H+ [cytosol] + L-Tyrosine [cytosol]
   Genes: TAT1 or GAP1 or AGP1 or BAP2 or TAT2 or BAP3 or AGP1

138. Uracil transport in via proton symport (URAt2)
   H+ [extracellular space] + Uracil [extracellular space] → H+ [cytosol] + Uracil [cytosol]
   Genes: FUR4

139. Urea reversible transport via proton symport  2 H (UREA2t2)
   2 H+ [extracellular space] + Urea [extracellular space] ⇌ 2 H+ [cytosol] + Urea [cytosol]
   Genes: DUR3

140. Uridine transport in via proton symport (URIt2)
   H+ [extracellular space] + Uridine [extracellular space] → H+ [cytosol] + Uridine [cytosol]
   Genes: FUI1 or FUN26

141. L valine reversible transport via proton symport (VALt2r)
   H+ [extracellular space] + L-Valine [extracellular space] ⇌ H+ [cytosol] + L-Valine [cytosol]
   Genes: GAP1 or AGP1 or BAP3 or TAT1 or BAP2

142. Xanthine reversible transport (XANt)
   Xanthine [extracellular space] ⇌ Xanthine [cytosol]

143. Xanthosine transport in via proton symport (XTSNt2)
   H+ [extracellular space] + Xanthosine [extracellular space] → H+ [cytosol] + Xanthosine [cytosol]

144. Xylitol transport via passive diffusion (XYLTt)
   Xylitol [extracellular space] ⇌ Xylitol [cytosol]

145. D xylose reversible transport (XYLt)
   D-Xylose [extracellular space] ⇌ D-Xylose [cytosol]

146. Zymosterol reversible transport (ZYMSTt)
   Zymosterol [extracellular space] ⇌ Zymosterol [cytosol]
   Genes: PDR11 or AUS1

147. Glycerol transport via channel (GLYCt)
   Glycerol [cytosol] ⇌ Glycerol [extracellular space]
   Genes: FPS1

148. Glycerol transport via symport (GLYCt2)
   Glycerol [extracellular space] + H+ [extracellular space] → Glycerol [cytosol] + H+ [cytosol]
   Genes: GUP1 or GUP2

149. Putrescine transport in via proton antiport  irreversible (PTRCt3i)
   H+ [cytosol] + Putrescine [extracellular space] → Putrescine [cytosol] + H+ [extracellular space]
   Genes: TPO4 or TPO1

150. Putrescine excretion  cytosol to extracellular (PTRCtex2)
   Putrescine [cytosol] → Putrescine [extracellular space]
   Genes: TPO5

151. Pyruvate exchange  diffusion (PYRt)
   Pyruvate [cytosol] → Pyruvate [extracellular space]

152. Pyruvate transport in via proton symport (PYRt2)
   H+ [extracellular space] + Pyruvate [extracellular space] → H+ [cytosol] + Pyruvate [cytosol]
   Genes: JEN1

153. Spermidine transport in via proton antiport (SPMDt3i)
   H+ [cytosol] + Spermidine [extracellular space] → Spermidine [cytosol] + H+ [extracellular space]
   Genes: TPO4 or TPO1

154. Spermidine excretion  cytosol to extracellular (SPMDtex2)
   Spermidine [cytosol] → Spermidine [extracellular space]
   Genes: TPO5

Genes: UGA4, BIO5, PUT4, BPH1, ADY2, FCY2, FCY21, FCY22, TPN1, FUN26, GAP1, DIP5, AGP1, TAT2, DAL4, DAL5, SAM3, CAN1, ALP1, GNP1, AGP3, PMP1, PMP2, PMA1, PMA2, VHT1, HNM1, AGP2, BAP2, BAP3, TAT1, JEN1, AUS1, PDR11, FET4, HXT1, HXT10, HXT11, HXT13, HXT15, HXT16, HXT17, HXT2, HXT3, HXT4, HXT5, HXT6, HXT7, HXT8, HXT9, GIT1, GAL2, HXT14, STL1, FPS1, GUP1, GUP2, OPT1, AQY1, AQY2, HIP1, ITR1, ITR2, LYP1, MAL11, MAL31, MPH2, MPH3, MUP1, MUP3, MMP1, TNA1, NHA1, DTR1, MEP1, MEP2, MEP3, ATO3, PTR2, PHO84, PHO87, PHO89, PHO90, PHO91, FEN2, TPO4, TPO1, TPO5, SSU1, SUL1, SUL2, VSB1, TPO3, TPO2, THI7, NRT1, THI72, FUR4, DUR3, FUI1